Heme synthesis in Klebsiella pneumoniae subsp rhinoscleris ATCC 13884
Subsystem of AGORA2 Klebsiella pneumoniae subsp rhinoscleris ATCC 13884, a genome-scale metabolic model of Klebsiella pneumoniae subsp rhinoscleris ATCC 13884, version 2.01. It holds 9 reactions and 13 genes.
Reactions are grouped by the subsystem they have in other AGORA2 strains.

1. Ferrochelatase, Cytosol (FCLTc)
   Fe2+ + Protoporphyrin => 2 proton + Protoheme  (cytoplasm)
   Genes: BN1223_RS03225
   MetaNetX MNXR70157

2. Heme O synthase (HEMEOS), EC 2.5.1.-
   Farnesyl diphosphate + Water + Protoheme => Heme O + Diphosphate  (cytoplasm)
   Genes: BN1223_RS08010
   MetaNetX MNXR83103

3. glutamate-1-semialdehyde aminotransferase (G1SAT), EC 5.4.3.8
   L-Glutamate 1-semialdehyde <=> 5-Amino-4-oxopentanoate  (cytoplasm)
   Genes: BN1223_RS19495
   MetaNetX MNXR2422

4. Porphobilinogen Synthase (PPBNGS), EC 4.2.1.24
   2 5-Amino-4-oxopentanoate => 2 Water + proton + Porphobilinogen  (cytoplasm)
   Genes: BN1223_RS21790 or WP_002890201.1 or WP_004175376.1 or BN1223_RS08380 or WP_002917672.1
   Rhea 24067; KEGG R00036; MetaNetX MNXR103095

5. Hydroxymethylbilane Synthase (HMBS), EC 2.5.1.61, 4.3.1.8
   Water + 4 Porphobilinogen => Hydroxymethylbilane + 4 Ammonium  (cytoplasm)
   Genes: BN1223_RS25560
   Rhea 13188; KEGG R00084; MetaNetX MNXR100658

6. Uroporphyrinogen-Iii Synthase (UPP3S), EC 4.2.1.75
   Hydroxymethylbilane => Water + Uroporphyrinogen III  (cytoplasm)
   Genes: WP_002883380.1 or BN1223_RS25565
   KEGG R03165; MetaNetX MNXR105139

7. Uroporphyrinogen Decarboxylase (Uroporphyrinogen Iii) (UPPDC1), EC 4.1.1.37
   4 proton + Uroporphyrinogen III => 4 Carbon dioxide + Coproporphyrinogen III  (cytoplasm)
   Genes: BN1223_RS26645
   KEGG R03197; MetaNetX MNXR105140

8. Coproporphyrinogen Oxidase (O2 Required) (CPPPGO), EC 1.3.3.3
   Coproporphyrinogen III + 2 proton + O2 => 2 Carbon dioxide + 2 Water + Protoporphyrinogen IX  (cytoplasm)
   Genes: BN1223_RS21220
   Rhea 18260; KEGG R03220; MetaNetX MNXR96880

9. uroporphyrinogen decarboxylase (uroporphyrinogen I) (UPPDC2b), EC 4.1.1.37
   UroporphyrinogenI + 4 proton => 4 Carbon dioxide + Coproporphyrinogen I  (cytoplasm)
   Genes: BN1223_RS26645
   MetaNetX MNXR5289

Genes: BN1223_RS21220, BN1223_RS03225, BN1223_RS19495, BN1223_RS08010, BN1223_RS25560, BN1223_RS21790, WP_002890201.1, WP_004175376.1, BN1223_RS08380, WP_002917672.1, WP_002883380.1, BN1223_RS25565, BN1223_RS26645